One subsystem of AGORA2 Escherichia coli TW10509, a genome-scale metabolic model of Escherichia coli TW10509, version 2.01: 12 reactions and 9 genes.

1. ATP phosphoribosyltransferase, EC 2.4.2.17
   ATP + 5-Phospho-alpha-D-ribose 1-diphosphate => Diphosphate + 1-(5-Phosphoribosyl)-ATP  (cytosol)
   Genes: 656449.3.1416_1.peg

2. phosphoribosyl-ATP pyrophosphatase, EC 3.6.1.31
   H2O + 1-(5-Phosphoribosyl)-ATP => H+ + Diphosphate + 1-(5-Phosphoribosyl)-AMP  (cytosol)
   Genes: 656449.3.1409_5_4.peg

3. phosphoribosyl-AMP cyclohydrolase, EC 3.5.4.19
   H2O + 1-(5-Phosphoribosyl)-AMP => 1-(5-Phosphoribosyl)-5-[(5-phosphoribosylamino)methylideneamino]imidazole-4-carboxamide  (cytosol)
   Genes: 656449.3.1409_5_4.peg

4. 1-(5-phosphoribosyl)-5-[(5-phosphoribosylamino)methylideneamino)imidazole-4-carboxamide isomerase, EC 5.3.1.16
   1-(5-Phosphoribosyl)-5-[(5-phosphoribosylamino)methylideneamino]imidazole-4-carboxamide <=> 5-[(5-phospho-1-deoxyribulos-1-ylamino)methylideneamino]-1-(5-phosphoribosyl)imidazole-4-carboxamide  (cytosol)
   Genes: 656449.3.1411_6.peg

5. Imidazole-glycerol-3-phosphate synthase, EC 2.4.2.-
   L-glutamine + 5-[(5-phospho-1-deoxyribulos-1-ylamino)methylideneamino]-1-(5-phosphoribosyl)imidazole-4-carboxamide => 5-Amino-1-(5-Phospho-D-ribosyl)imidazole-4-carboxamide + D-erythro-1-(Imidazol-4-yl)glycerol 3-phosphate + L-glutamate + H+  (cytosol)
   Genes: 656449.3.1412_7.peg

6. imidazoleglycerol-phosphate dehydratase, EC 4.2.1.19
   D-erythro-1-(Imidazol-4-yl)glycerol 3-phosphate => H2O + 3-(Imidazol-4-yl)-2-oxopropyl phosphate  (cytosol)
   Genes: 656449.3.1413_11_8.peg

7. Histidinol-phosphate aminotransferase (EC 2.6.1.9)
   2-Oxoglutarate + L-Histidinol phosphate <=> L-glutamate + 3-(Imidazol-4-yl)-2-oxopropyl phosphate  (cytosol)
   Genes: 656449.3.1414_9.peg

8. histidinol-phosphatase, EC 3.1.3.15
   H2O + L-Histidinol phosphate => L-Histidinol + phosphate  (cytosol)
   Genes: 656449.3.1413_11_8.peg

9. histidinol dehydrogenase, EC 1.1.1.23
   H2O + L-Histidinol + 2 NAD+ => 3 H+ + L-histidine + 2 NADH  (cytosol)
   Genes: 656449.3.1415_15.peg

10. L-histidinol:NAD+ oxidoreductase
   L-Histidinol + NAD+ <=> H+ + L-Histidinal + NADH  (cytosol)
   Genes: ERFG_RS17925

11. L-histidinal:NAD+ oxidoreductase
   H2O + L-Histidinal + NAD+ => 2 H+ + L-histidine + NADH  (cytosol)
   Genes: ERFG_RS17925

12. iad[c] amidohydrolase, EC 3.5.1.4
   H2O + Indole-3-acetamide => indole-3-acetate + Ammonium  (cytosol)
   Genes: ERFG_RS08730

Genes: 656449.3.1416_1.peg, 656449.3.1415_15.peg, ERFG_RS17925, 656449.3.1413_11_8.peg, 656449.3.1414_9.peg, 656449.3.1412_7.peg, ERFG_RS08730, 656449.3.1409_5_4.peg, 656449.3.1411_6.peg

Subsystem: Histidine metabolism